erythritol biosynthesis I in an organism or community that the file does not name
Subsystem of BH (cumbof/muODE), a genome-scale metabolic model of an organism or community that the file does not name. It holds 5 reactions and 6 genes.

- NADP + Ethanol <=> H+ + NADPH + Acetaldehyde in the cytosol. Ethanol:NADP+ oxidoreductase (EC 1.1.1.2), encoded by CP136423_1_1746 or CP136423_1_326 or CP136423_1_3360 or CP136423_1_772 or CP136423_1_954. KEGG R00746; MetaNetX MNXR95726.
- NADP + Glycerol <=> H+ + NADPH + D-Glyceraldehyde in the cytosol. Glycerol:NADP+ oxidoreductase (EC 1.1.1.2), encoded by CP136423_1_1501 or CP136423_1_1746 or CP136423_1_326 or CP136423_1_3360 or CP136423_1_772 or CP136423_1_954. KEGG R01041; MetaNetX MNXR95711.
- NADPH + Mevaldate => NADP + Mevalonic acid in the cytosol. (R)-Mevalonate:NADP+ oxidoreductase (EC 1.1.1.2), encoded by CP136423_1_1746 or CP136423_1_326 or CP136423_1_3360 or CP136423_1_772 or CP136423_1_954. KEGG R02247; MetaNetX MNXR107404.
- NADP + Tryptophol <=> H+ + NADPH + Indoleacetaldehyde in the cytosol. indole-3-ethanol:NADP+ oxidoreductase (EC 1.1.1.2), encoded by CP136423_1_1746 or CP136423_1_326 or CP136423_1_3360 or CP136423_1_772 or CP136423_1_954. KEGG R02680; MetaNetX MNXR107662.
- NADP + 6-Hydroxyhexanoate <=> H+ + NADPH + 6-Oxohexanoate in the cytosol. 6-Hydroxyhexanoate:NADP+ oxidoreductase (EC 1.1.1.2), encoded by CP136423_1_1746 or CP136423_1_326 or CP136423_1_3360 or CP136423_1_772 or CP136423_1_954. KEGG R05231; MetaNetX MNXR109407.

Genes: CP136423_1_1746, CP136423_1_326, CP136423_1_3360, CP136423_1_772, CP136423_1_954, CP136423_1_1501